Cardiolipin Biosynthesis CL(16:1(9Z)/16:1(9Z)/20:3(8Z,11Z,14Z)/20:4(8Z,11Z,14Z,17Z)) (SMP0084001, PW085019)

Organism: Caenorhabditis elegans
Category: Metabolite Pathway / Metabolic

Summary:
Cardiolipin (CL) is an important component of the inner mitochondrial membrane where it constitutes about 20% of the total lipid composition. It is essential for the optimal function of numerous enzymes that are involved in mitochondrial energy metabolism (Wikipedia). Cardiolipin biosynthesis occurs mainly in the mitochondria, but there also exists an alternative synthesis route for CDP-diacylglycerol that takes place in the endoplasmic reticulum. This second route may supplement this pathway. All membrane-localized enzymes are coloured dark green in the image. First, dihydroxyacetone phosphate (or glycerone phosphate) from glycolysis is used by the cytosolic enzyme glycerol-3-phosphate dehydrogenase [NAD(+)] to synthesize sn-glycerol 3-phosphate. Second, the mitochondrial outer membrane enzyme glycerol-3-phosphate acyltransferase esterifies an acyl-group to the sn-1 position of sn-glycerol 3-phosphate to form 1-acyl-sn-glycerol 3-phosphate (lysophosphatidic acid or LPA). Third, the enzyme 1-acyl-sn-glycerol-3-phosphate acyltransferase converts LPA into phosphatidic acid (PA or 1,2-diacyl-sn-glycerol 3-phosphate) by esterifying an acyl-group to the sn-2 position of the glycerol backbone. PA is then transferred to the inner mitochondrial membrane to continue cardiolipin synthesis. Fourth, magnesium-dependent phosphatidate cytidylyltransferase catalyzes the conversion of PA into CDP-diacylglycerol. Fifth, CDP-diacylglycerol--glycerol-3-phosphate 3-phosphatidyltransferase synthesizes phosphatidylglycerophosphate (PGP). Sixth, phosphatidylglycerophosphatase and protein-tyrosine phosphatase dephosphorylates PGP to form phosphatidylglycerol (PG). Last, cardiolipin synthase catalyzes the synthesis of cardiolipin by transferring a phosphatidyl group from a second CDP-diacylglycerol to PG.

Proteins:
Probable glycerol-3-phosphate dehydrogenase 2 (gpdh-2, P34517); Probable cardiolipin synthase (CMP-forming) (crls-1, O01916); Uncharacterized protein (F13D11.3, Q19388); CDP-diacylglycerol--glycerol-3-phosphate 3-phosphatidyltransferase (pgs-1, Q9BL79); Phosphatidate cytidylyltransferase (cdgs-1, P53439); Putative 1-acyl-sn-glycerol-3-phosphate acyltransferase acl-1 (acl-1, Q93841); Probable glycerol-3-phosphate acyltransferase, mitochondrial (acl-6, Q22949)

Metabolites:
CDP-DG(16:1(9Z)/16:1(9Z)); CDP-DG(20:3(8Z,11Z,14Z)/20:4(8Z,11Z,14Z,17Z)); CL(16:1(9Z)/16:1(9Z)/20:3(8Z,11Z,14Z)/20:4(8Z,11Z,14Z,17Z)); Coenzyme A; Cytidine monophosphate; Cytidine triphosphate; Dihydroxyacetone phosphate; Glycerol 3-phosphate; Hydrogen Ion; LPA(16:1(9Z)/0:0); NAD; NADH; PA(16:1(9Z)/16:1(9Z)); PG(16:1(9Z)/16:1(9Z)); PGP(16:1(9Z)/16:1(9Z)); Palmitoleyl-CoA; Phosphate; Pyrophosphate; Water

Reactions and transport:
1. NADH + Dihydroxyacetone phosphate + Hydrogen Ion => NAD + Glycerol 3-phosphate; enzyme: Glycerol-3-phosphate dehydrogenase [NAD(+)], cytoplasmic (gpdh-2)
2. Palmitoleyl-CoA + Glycerol 3-phosphate => Coenzyme A + LPA(16:1(9Z)/0:0); enzyme: Probable glycerol-3-phosphate acyltransferase, mitochondrial (acl-6)
3. LPA(16:1(9Z)/0:0) + Palmitoleyl-CoA => Coenzyme A + PA(16:1(9Z)/16:1(9Z)); enzyme: Putative 1-acyl-sn-glycerol-3-phosphate acyltransferase acl-1 (acl-1)
4. Transport: PA(16:1(9Z)/16:1(9Z)) [Mitochondrial Outer Membrane] => PA(16:1(9Z)/16:1(9Z)) [Mitochondrial Inner Membrane]
5. Cytidine triphosphate + PA(16:1(9Z)/16:1(9Z)) => CDP-DG(16:1(9Z)/16:1(9Z)) + Pyrophosphate; enzyme: Phosphatidate cytidylyltransferase (cdgs-1); EC 2.7.7.41
6. CDP-DG(16:1(9Z)/16:1(9Z)) + Glycerol 3-phosphate => Cytidine monophosphate + PGP(16:1(9Z)/16:1(9Z)); enzyme: CDP-diacylglycerol--glycerol-3-phosphate 3-phosphatidyltransferase (pgs-1); EC 2.7.8.5
7. PGP(16:1(9Z)/16:1(9Z)) + Water => PG(16:1(9Z)/16:1(9Z)) + Phosphate; enzyme: Uncharacterized protein (F13D11.3)
8. CDP-DG(20:3(8Z,11Z,14Z)/20:4(8Z,11Z,14Z,17Z)) + PG(16:1(9Z)/16:1(9Z)) => Cytidine monophosphate + CL(16:1(9Z)/16:1(9Z)/20:3(8Z,11Z,14Z)/20:4(8Z,11Z,14Z,17Z)); enzyme: Probable cardiolipin synthase (CMP-forming) (crls-1)

Linked pathways:
Glycolysis via Dihydroxyacetone phosphate

References:
PMID 22409430, PMID 28978773, PMID 26121959, PMID 7906398, PMID 9851916, PMID 24449268